One subsystem of Gut microbiome atlas model msp_1404, a genome-scale metabolic model of Prevotella bivia (metagenomic species pangenome msp_1404): 3 reactions.
The model file names no subsystems; reactions are grouped by the subsystem or pathway that their identifiers have in BiGG, VMH, KEGG or MetaCyc, so a group may be only a fragment of its pathway.

- H2O + Inositol 1-phosphate -> Phosphate + H+ + L-Inositol in the cytosol. myo-Inositol 1-phosphate phosphahydrolase (EC 3.1.3.25), no gene assigned.
- H2O + Inositol 4-phosphate -> Phosphate + H+ + L-Inositol in the cytosol. myo-Inositol 4-phosphate phosphahydrolase (EC 3.1.3.25), no gene assigned.
- ATP + 1-Phosphatidyl-myo-inositol -> ADP + Phosphatidylinositol 4-phosphate in the cytosol. ATP:1-Phosphatidyl-1D-myo-inositol 4-phosphotransferase (EC 2.7.1.67), no gene assigned.

Subsystem: Inositol phosphate metabolism